Histidine metabolism in Escherichia coli KTE93
Subsystem of AGORA2 Escherichia coli KTE93, a genome-scale metabolic model of Escherichia coli KTE93, version 2.01. It holds 16 reactions and 18 genes.

reaction | equation | compartment | EC | gene rule | PMID
ATP phosphoribosyltransferase | ATP + 5-Phospho-alpha-D-ribose 1-diphosphate -> Diphosphate + 1-(5-Phosphoribosyl)-ATP | cytosol | 2.4.2.17 | 1182696.3.2381_1.peg | -
phosphoribosyl-ATP pyrophosphatase | H2O + 1-(5-Phosphoribosyl)-ATP -> H+ + Diphosphate + 1-(5-Phosphoribosyl)-AMP | cytosol | 3.6.1.31 | 1182696.3.2388_5_4.peg | -
phosphoribosyl-AMP cyclohydrolase | H2O + 1-(5-Phosphoribosyl)-AMP -> 1-(5-Phosphoribosyl)-5-[(5-phosphoribosylamino)methylideneamino]imidazole-4-carboxamide | cytosol | 3.5.4.19 | 1182696.3.2388_5_4.peg | -
1-(5-phosphoribosyl)-5-[(5-phosphoribosylamino)methylideneamino)imidazole-4-carboxamide isomerase | 1-(5-Phosphoribosyl)-5-[(5-phosphoribosylamino)methylideneamino]imidazole-4-carboxamide <-> 5-[(5-phospho-1-deoxyribulos-1-ylamino)methylideneamino]-1-(5-phosphoribosyl)imidazole-4-carboxamide | cytosol | 5.3.1.16 | 1182696.3.2386_6.peg | -
Imidazole-glycerol-3-phosphate synthase | L-glutamine + 5-[(5-phospho-1-deoxyribulos-1-ylamino)methylideneamino]-1-(5-phosphoribosyl)imidazole-4-carboxamide -> 5-Amino-1-(5-Phospho-D-ribosyl)imidazole-4-carboxamide + D-erythro-1-(Imidazol-4-yl)glycerol 3-phosphate + L-glutamate + H+ | cytosol | 2.4.2.- | 1182696.3.2385_7.peg | -
imidazoleglycerol-phosphate dehydratase | D-erythro-1-(Imidazol-4-yl)glycerol 3-phosphate -> H2O + 3-(Imidazol-4-yl)-2-oxopropyl phosphate | cytosol | 4.2.1.19 | 1182696.3.2384_11_8.peg | -
Histidinol-phosphate aminotransferase (EC 2.6.1.9) | 2-Oxoglutarate + L-Histidinol phosphate <-> L-glutamate + 3-(Imidazol-4-yl)-2-oxopropyl phosphate | cytosol | 2.6.1.9 | 1182696.3.2383_9.peg | -
formimidoylglutamase | N-Formimidoyl-L-glutamate + H2O + H+ -> Formamide + L-glutamate | cytosol | 3.5.3.8 | A1WE_RS01640 | -
histidinol-phosphatase | H2O + L-Histidinol phosphate -> L-Histidinol + phosphate | cytosol | 3.1.3.15 | 1182696.3.2384_11_8.peg | -
histidinol dehydrogenase | H2O + L-Histidinol + 2 NAD+ -> 3 H+ + L-histidine + 2 NADH | cytosol | 1.1.1.23 | 1182696.3.2382_15.peg | -
Histidine Decarboxylase | H+ + L-histidine -> CO2 + Histamine | cytosol | 4.1.1.22, 4.1.1.28 | WP_001005579.1 or A1WE_RS01905 | -
L-histidinol:NAD+ oxidoreductase | L-Histidinol + NAD+ <-> H+ + L-Histidinal + NADH | cytosol | - | (WP_001350335.1 or A1WE_RS12015) or (A1WE_RS12015 or WP_001350335.1) | -
L-histidinal:NAD+ oxidoreductase | H2O + L-Histidinal + NAD+ -> 2 H+ + L-histidine + NADH | cytosol | - | (A1WE_RS12015 or WP_001350335.1) or (WP_001350335.1 or A1WE_RS12015) | -
Imidazole Acetaldeyde Dehydrogenase | H2O + imidazole-4-acetaldehyde + NAD+ -> 2 H+ + imidazol-4-ylacetate + NADH | cytosol | 1.2.1.3 | WP_000183974.1 or WP_000153502.1 or WP_001075697.1 or WP_000115980.1 | -
iad[c] amidohydrolase | H2O + Indole-3-acetamide -> indole-3-acetate + Ammonium | cytosol | 3.5.1.4 | A1WE_RS21265 | -
N-Formyl-L-aspartate amidohydrolase | H2O + N-Formyl-L-aspartate <-> L-aspartate + Formate | cytosol | - | A1WE_RS13640 | -